AGORA2 Vibrio sinaloensis AD032: Glycine, serine, alanine, and threonine metabolism
Organism: Vibrio sinaloensis AD032
25 reactions and 29 genes.

1. aspartate kinase, irreversible (ASPKi)
   L-aspartate + ATP -> 4-Phospho-L-aspartate + ADP  (cytosol)
   Genes: RJ46_RS16780 or RJ46_RS15395 or RJ46_RS15750 or RJ46_RS15085

2. aspartate-semialdehyde dehydrogenase (ASAD), EC 1.2.1.11
   L-Aspartate 4-semialdehyde + NADP+ + phosphate <-> 4-Phospho-L-aspartate + H+ + NADPH  (cytosol)
   Genes: RJ46_RS11880 or RJ46_RS06955

3. Choline sulfate sulfohydrolase (CHOLSH), EC 3.1.6.6
   Choline sulfate + H2O -> Choline + H+ + sulfate  (cytosol)
   Genes: RJ46_RS01440

4. choline dehydrogenase (CHOLD), EC 1.1.1.-, 1.1.1.1
   Choline + NAD+ -> betaine aldehyde + H+ + NADH  (cytosol)
   Genes: RJ46_RS11065

5. betaine-aldehyde dehydrogenase (BETALDHx), EC 1.2.1.8
   betaine aldehyde + H2O + NAD+ -> glycine betaine + 2 H+ + NADH  (cytosol)
   Genes: RJ46_RS11070

6. betaine-aldehyde dehydrogenase (BETALDHy), EC 1.2.1.8
   betaine aldehyde + H2O + NADP+ -> glycine betaine + 2 H+ + NADPH  (cytosol)
   Genes: RJ46_RS11070

7. homoserine dehydrogenase (NADH) (HSDx), EC 1.1.1.3
   L-homoserine + NAD+ <-> L-Aspartate 4-semialdehyde + H+ + NADH  (cytosol)
   Genes: RJ46_RS16780 or RJ46_RS15750

8. homoserine dehydrogenase (NADPH) (HSDy), EC 1.1.1.3
   L-homoserine + NADP+ <-> L-Aspartate 4-semialdehyde + H+ + NADPH  (cytosol)
   Genes: RJ46_RS16780 or RJ46_RS15750

9. homoserine kinase (HSK), EC 2.7.1.39
   ATP + L-homoserine -> ADP + H+ + O-phosphonato-L-homoserine(2-)  (cytosol)
   Genes: RJ46_RS15745

10. Threonine Synthase (THRS), EC 4.2.3.1
   H2O + O-phosphonato-L-homoserine(2-) -> phosphate + L-threonine  (cytosol)
   Genes: RJ46_RS15740

11. Threonine aldolase (THRAi)
   L-threonine -> Acetaldehyde + Glycine  (cytosol)
   Genes: RJ46_RS04135

12. glycine-cleavage complex (GCCa), EC 1.4.4.2
   Glycine + H+ + Lipoylprotein -> S-Aminomethyldihydrolipoylprotein + CO2  (cytosol)
   Genes: RJ46_RS10915

13. glycine cleavage complex (GCCb), EC 2.1.2.10
   S-Aminomethyldihydrolipoylprotein + 5,6,7,8-Tetrahydrofolate -> Dihydrolipolprotein + 5,10-Methylenetetrahydrofolate + Ammonium  (cytosol)
   Genes: RJ46_RS10890 and RJ46_RS10910

14. glycine-cleavage complex (GCCc), EC 1.8.1.4
   Dihydrolipolprotein + NAD+ -> H+ + Lipoylprotein + NADH  (cytosol)
   Genes: RJ46_RS16930 or (RJ46_RS10910 and RJ46_RS10915) or unknown genes and RJ46_RS10910)

15. glycine C-acetyltransferase (GLYAT), EC 2.3.1.29
   Acetyl-CoA + Glycine <-> L-2-amino-3-oxobutanoic acid + CoA  (cytosol)
   Genes: RJ46_RS02380

16. L-threonine dehydrogenase (THRD), EC 1.1.1.103
   NAD+ + L-threonine -> L-2-amino-3-oxobutanoic acid + H+ + NADH  (cytosol)
   Genes: RJ46_RS02385

17. L-Threonine Deaminase (THRD_L), EC 4.3.1.19
   L-threonine -> 2-Oxobutanoate + Ammonium  (cytosol)
   Genes: RJ46_RS17195

18. 2-Oxobutanoate Dehydrogenase, Cytosolic (OBDHc)
   2-Oxobutanoate + CoA + NAD+ -> CO2 + NADH + Propanoyl-CoA  (cytosol)

19. 3-Phospho-D-glycerateNAD+ 2-oxidoreductase (PGCDr), EC 1.1.1.95
   3-Phospho-D-glycerate + NAD+ <-> 3-phosphonatooxypyruvate(3-) + H+ + NADH  (cytosol)
   Genes: RJ46_RS01100 or RJ46_RS12460 or RJ46_RS16690

20. Phosphoserine Transaminase (PSERT), EC 2.6.1.52
   3-phosphonatooxypyruvate(3-) + L-glutamate -> 2-Oxoglutarate + O-Phospho-L-serine  (cytosol)
   Genes: RJ46_RS19965

21. Phosphoserine Phosphatase (L-Serine) (PSP_L), EC 3.1.3.3
   H2O + O-Phospho-L-serine -> phosphate + L-serine  (cytosol)
   Genes: RJ46_RS06890 or RJ46_RS09335

22. glycine hydroxymethyltransferase (GHMT2)
   L-serine + 5,6,7,8-Tetrahydrofolate -> Glycine + H2O + 5,10-Methylenetetrahydrofolate  (cytosol)
   Genes: RJ46_RS08810 or RJ46_RS10905

23. serine-pyruvate aminotransferase (SPTc), EC 2.6.1.51
   Pyruvate + L-serine <-> L-alanine + 3-hydroxypyruvate  (cytosol)
   Genes: RJ46_RS15390 and RJ46_RS15390

24. glycerate dehydrogenase (GLYD), EC 1.1.1.29
   H+ + 3-hydroxypyruvate + NADH <-> D-glycerate + NAD+  (cytosol)
   Genes: RJ46_RS15150

25. Glycerate dehydrogenase (NADP) (GLYDy), EC 1.1.1.79, 1.1.1.81
   H+ + 3-hydroxypyruvate + NADPH <-> D-glycerate + NADP+  (cytosol)
   Genes: RJ46_RS15150